One subsystem of Lactococcus_lactis_subsp._cremoris_MG1363_GCF_000009425.1 (wupeng1998/PEAR), a genome-scale metabolic model of Lactococcus cremoris subsp. cremoris MG1363: 103 reactions and 65 genes.
The model file names no subsystems; reactions are grouped by the subsystem or pathway that their identifiers have in BiGG, VMH, KEGG or MetaCyc, so a group may be only a fragment of its pathway.

- 5'-Deoxyadenosine + H2O -> 5'-deoxyribose + Adenine in the cytosol. 5'-deoxyadenosine nuclosidase (EC 3.2.2.9), encoded by WP_011835787.1.
- Chorismate + L-Glutamine -> 4-amino-4-deoxychorismate + L-Glutamate in the cytosol. 4-amino-4-deoxychorismate synthase (EC 2.6.1.85), encoded by WP_011835055.1 and WP_011835056.1.
- 4-amino-4-deoxychorismate -> 4-Aminobenzoate + H+ + Pyruvate in the cytosol. 4-aminobenzoate synthase (EC 4.1.3.38, 4.1.3.40), encoded by WP_011835055.1 and WP_011835056.1.
- Glyceraldehyde 3-phosphate + H+ + Pyruvate -> CO2 + 1-deoxy-D-xylulose 5-phosphate in the cytosol. 1-deoxy-D-xylulose 5-phosphate synthase (EC 2.2.1.7), encoded by WP_011834735.1.
- ATP + L-Cysteine + 1-deoxy-D-xylulose 5-phosphate + L-Tyrosine -> 4-Hydroxy-benzyl alcohol + 4-Methyl-5-(2-phosphoethyl)-thiazole + L-Alanine + AMP + CO2 + H2O + H+ + Diphosphate in the cytosol. Thiazole phosphate synthesis, encoded by WP_041931211.1.
- 2-Methyl-4-amino-5-hydroxymethylpyrimidine diphosphate + 4-Methyl-5-(2-phosphoethyl)-thiazole + H+ -> Diphosphate + Thiamin monophosphate in the cytosol. Thiamine-phosphate diphosphorylase (EC 2.5.1.3), encoded by WP_011835109.1 or WP_011835108.1.
- L-Alanine + Pyridoxal 5'-phosphate -> Pyridoxamine 5'-phosphate + Pyruvate in the cytosol. Alanine transaminase (EC 2.1.2.1, 4.1.2.48), encoded by WP_011834589.1.
- H2O + Pyridoxamine 5'-phosphate -> Phosphate + Pyridoxamine in the cytosol. Hypothetical enyme (EC 3.1.3.74), spontaneous (no gene).
- L-Cysteine + Fe2+ <-> L-Alanine + Oxidized ferredoxin in the cytosol. ISCS, encoded by WP_011835710.1.
- ATP + Dihydropteroate + L-Glutamate -> ADP + 7,8-Dihydrofolate + H+ + Phosphate in the cytosol. Dihydrofolate synthase (EC 6.3.2.12, 6.3.2.17), encoded by WP_011835207.1.
- 7,8-Dihydrofolate + H+ + NADPH <-> NADP+ + 5,6,7,8-Tetrahydrofolate in the cytosol. Dihydrofolate reductase (EC 1.5.1.3, 1.5.1.50), encoded by WP_011835213.1.
- L-Glutamate + 2-Oxo-3-hydroxy-4-phosphobutanoate <-> 2-Oxoglutarate + O-Phospho-4-hydroxy-L-threonine in the cytosol. O-Phospho-4-hydroxy-L-threonine:2-oxoglutarate aminotransferase (EC 2.6.1.52), encoded by WP_011834591.1.
- 1198 2-Oxoglutarate + 1198 H+ + 1198 Isochorismate -> 1198 2-succinyl-5-enolpyruvyl-6-hydroxy-3-cyclohexene-1-carboxylate + 1198 CO2 in the cytosol. 2-succinyl-5-enolpyruvyl-6-hydroxy-3-cyclohexene-1-carboxylate synthase (EC 2.2.1.9), encoded by WP_011835600.1.
- 1198 2-succinyl-5-enolpyruvyl-6-hydroxy-3-cyclohexene-1-carboxylate -> 1198 2-Succinyl-6-hydroxy-2,4-cyclohexadiene-1-carboxylate + 1198 Pyruvate in the cytosol. 2-succinyl-6-hydroxy-2,4-cyclohexadiene 1-carboxylate synthase (EC 4.2.99.20), encoded by WP_011835600.1.
- 2-Succinyl-6-hydroxy-2,4-cyclohexadiene-1-carboxylate -> H2O + O-Succinylbenzoate in the cytosol. O-succinylbenzoate-CoA synthase (EC 4.2.1.113), encoded by WP_011835603.1.
- ATP + CoA + O-Succinylbenzoate -> AMP + Diphosphate + O-Succinylbenzoyl-CoA in the cytosol. O-succinylbenzoate-CoA ligase (EC 6.2.1.26), encoded by WP_011835602.1.
- O-Succinylbenzoyl-CoA -> CoA + 1,4-Dihydroxy-2-naphthoate in the cytosol. Naphthoate synthase (EC 4.1.3.36), encoded by WP_011675699.1.
- H+ + O-Succinylbenzoyl-CoA -> 1,4-dihydroxy-2-napthoyl-CoA + H2O in the cytosol. 1,4-dihydroxy-2-napthoyl-CoA synthase (EC 4.1.3.36), encoded by WP_011675699.1.
- H2O + O-Phospho-4-hydroxy-L-threonine -> 4-Hydroxy-L-threonine + Phosphate in the cytosol. 4-Hydroxy-L-threonine synthase (EC 4.2.3.1), encoded by WP_011836030.1.
- ATP + L-Glutamate + TRNA (Glu) -> AMP + L-Glutamyl-tRNA(Glu) + Diphosphate in the cytosol. Glutamyl-tRNA synthetase (EC 6.1.1, 6.1.1.17, 6.1.1.24), encoded by WP_011836000.1.
- 2,3-Dihydro-2,3-dihydroxybenzoate + NAD+ <-> 2,3-Dihydroxybenzoate + H+ + NADH in the cytosol. 2,3-dihydro-2,3-dihydroxybenzoate dehydrogenase (EC 1.3.1.28), encoded by WP_011835566.1.
- D-Erythrose 4-phosphate + H2O + NAD+ -> 4-Phospho-D-erythronate + 2 H+ + NADH in the cytosol. Erythrose 4-phosphate dehydrogenase (EC 1.2.1.12, 1.2.1.72), encoded by WP_011834565.1.
- Oxidized glutathione + H+ + NADPH <-> 2 Reduced glutathione + NADP+ in the cytosol. Glutathione oxidoreductase (EC 1.8.1.7), encoded by WP_011835505.1.
- Formaldehyde + Reduced glutathione <-> Hydroxymethylglutathione in the cytosol. Formaldehyde glutathione ligase (spontaneous) (EC 4.4.1.22), spontaneous (no gene).
- GTP + H2O -> 2-Amino-4-hydroxy-6-(erythro-1,2,3-trihydroxypropyl)dihydropteridine triphosphate + Formate + H+ in the cytosol. GTP cyclohydrolase I (EC 3.5.4.16), encoded by WP_011835210.1.
- 2-Amino-4-hydroxy-6-(erythro-1,2,3-trihydroxypropyl)dihydropteridine triphosphate + H2O -> Dihydroneopterin monophosphate + H+ + Diphosphate in the cytosol. Dihydroneopterin triphosphate pyrophosphatase (EC 3.6.1.55, 3.6.1.67), encoded by WP_011834567.1.
- Dihydroneopterin monophosphate + H2O -> Dihydroneopterin + Phosphate in the cytosol. Dihydroneopterin monophosphate dephosphorylase (EC 3.6.1.-), encoded by WP_011834567.1.
- GTP + 3 H2O -> 2,5-Diamino-6-(ribosylamino)-4-(3H)-pyrimidinone 5'-phosphate + Formate + 2 H+ + Diphosphate in the cytosol. GTP cyclohydrolase II (25drapp) (EC 3.5.4.25), encoded by WP_011835372.1.
- 2,5-Diamino-6-(ribosylamino)-4-(3H)-pyrimidinone 5'-phosphate + H2O + H+ -> 5-Amino-6-(5'-phosphoribosylamino)uracil + Ammonium in the cytosol. Diaminohydroxyphosphoribosylaminopryrimidine deaminase (25drapp) (EC 1.1.1.193, 3.5.4.26), encoded by WP_011835374.1.
- 5-Amino-6-(5'-phosphoribosylamino)uracil + H+ + NADPH -> 5-Amino-6-(5'-phosphoribitylamino)uracil + NADP+ in the cytosol. 5-amino-6-(5-phosphoribosylamino)uracil reductase (EC 1.1.1.193, 3.5.4.26), encoded by WP_011835374.1.
- 5-Amino-6-(5'-phosphoribitylamino)uracil + H2O -> 4-(1-D-Ribitylamino)-5-aminouracil + Phosphate in the cytosol. Pyrimidine phosphatase (EC 3.1.3.-, 3.1.3.102, 3.1.3.104), encoded by WP_011835371.1 and WP_011835373.1.
- 4-(1-D-Ribitylamino)-5-aminouracil + 3,4-dihydroxy-2-butanone 4-phosphate -> 6,7-Dimethyl-8-(1-D-ribityl)lumazine + 2 H2O + Phosphate in the cytosol. Riboflavin synthase (EC 2.5.1.78, 2.5.1.9), encoded by WP_011835371.1 and WP_011835373.1.
- 2 6,7-Dimethyl-8-(1-D-ribityl)lumazine -> 4-(1-D-Ribitylamino)-5-aminouracil + Riboflavin in the cytosol. Riboflavin synthase (EC 2.5.1.9), encoded by WP_011835371.1 and WP_011835373.1.
- ATP + Riboflavin -> ADP + FMN + H+ in the cytosol. Riboflavin kinase (EC 2.7.1.26, 2.7.7.2), encoded by WP_011835287.1.
- ATP + FMN + H+ -> FAD + Diphosphate in the cytosol. FMN adenylyltransferase (EC 2.7.1.26, 2.7.7.2), encoded by WP_011835287.1.
- ATP + GTP -> AMP + Guanosine 3'-diphosphate 5'-triphosphate + H+ in the cytosol. GTP diphosphokinase (EC 2.7.6.5), encoded by WP_011675156.1 or WP_011834435.1.
- Guanosine 3'-diphosphate 5'-triphosphate + H2O -> GTP + Diphosphate in the cytosol. Guanosine 3'-diphosphate 5'-triphosphate 3'-diphosphatase (EC 2.7.6.5, 3.1.7.2), encoded by WP_011675156.1.
- Chorismate <-> Isochorismate in the cytosol. Isochorismate synthase (EC 5.4.4.2), encoded by WP_014735099.1.
- ATP + NAD+ -> ADP + H+ + NADP+ in the cytosol. NAD kinase (EC 2.7.1.23), encoded by WP_011834436.1.
- Apoprotein + CoA -> Acyl carrier protein + H+ + Adenosine 3',5'-bisphosphate in the cytosol. Acyl-carrier protein synthase (EC 2.7.8.-, 2.7.8.7), encoded by WP_003132501.1 and WP_011675803.1.
- L-Aspartate + H+ -> Beta-Alanine + CO2 in the cytosol. Aspartate 1-decarboxylase (EC 4.1.1.11, 4.1.1.15), encoded by WP_011835080.1.
- Beta-Alanine + ATP + (R)-Pantoate -> AMP + H+ + (R)-Pantothenate + Diphosphate in the cytosol. Pantothenate synthase (EC 6.3.2.1), encoded by WP_011834720.1.
- ATP + (R)-Pantothenate -> D-4'-Phosphopantothenate + ADP + H+ in the cytosol. Pantothenate kinase (EC 2.7.1.33), encoded by WP_011834976.1.
- D-4'-Phosphopantothenate + CTP + L-Cysteine -> N-((R)-4-Phosphopantothenoyl)-L-cysteine + CMP + H+ + Diphosphate in the cytosol. Phosphopantothenate-cysteine ligase (EC 4.1.1.36, 6.3.2.5), encoded by WP_011834574.1.
- N-((R)-4-Phosphopantothenoyl)-L-cysteine + H+ -> CO2 + Pantetheine 4'-phosphate in the cytosol. Phosphopantothenoylcysteine decarboxylase (EC 4.1.1.36, 6.3.2.5), encoded by WP_011834574.1.
- ATP + H+ + Pantetheine 4'-phosphate -> Dephospho-CoA + Diphosphate in the cytosol. Pantetheine-phosphate adenylyltransferase (EC 2.7.7.3), encoded by WP_011836078.1.
- ATP + Dephospho-CoA -> ADP + CoA + H+ in the cytosol. Dephospho-CoA kinase (EC 2.7.1.24), encoded by WP_011834640.1.
- Coproporphyrinogen III + 2 H+ + O2 -> 2 CO2 + 2 H2O + Protoporphyrinogen IX in the cytosol. Coproporphyrinogen oxidase (O2 required) (EC 1.3.3.3), encoded by WP_011835277.1.
- D-Ribulose 5-phosphate -> 3,4-dihydroxy-2-butanone 4-phosphate + Formate + H+ in the cytosol. 3,4-Dihydroxy-2-butanone-4-phosphate synthase (EC 4.1.99.12), encoded by WP_011835372.1.
- ATP + GDP -> AMP + H+ + Guanosine 3',5'-bis(diphosphate) in the cytosol. GDP diphosphokinase (EC 2.7.6.5, 3.1.7.2), encoded by WP_011675156.1 or WP_011834435.1.
- H2O + Guanosine 3',5'-bis(diphosphate) -> GDP + Diphosphate in the cytosol. Guanosine-3',5'-bis(diphosphate) 3'-diphosphatase (EC 2.7.6.5, 3.1.7.2), encoded by WP_011675156.1 or WP_011834435.1.
- 4-Methyl-5-(2-hydroxyethyl)-thiazole + ATP -> 4-Methyl-5-(2-phosphoethyl)-thiazole + ADP + H+ in the cytosol. Hydroxyethylthiazole kinase (EC 2.7.1.50), encoded by WP_011835107.1.
- 4-Amino-5-hydroxymethyl-2-methylpyrimidine + ATP -> 4-Amino-2-methyl-5-phosphomethylpyrimidine + ADP + H+ in the cytosol. Hydroxymethylpyrimidine kinase (ATP) (EC 2.7.1.35, 2.7.1.49, 2.7.4.7), encoded by WP_011835108.1 or WP_011834504.1.
- 4-Amino-2-methyl-5-phosphomethylpyrimidine + ATP -> 2-Methyl-4-amino-5-hydroxymethylpyrimidine diphosphate + ADP in the cytosol. Phosphomethylpyrimidine kinase (EC 2.7.1.49, 2.7.4.7), encoded by WP_011835108.1 or WP_011834504.1.
- 6-hydroxymethyl dihydropterin + ATP -> 6-hydroxymethyl-dihydropterin pyrophosphate + AMP + H+ in the cytosol. 6-hydroxymethyl-dihydropterin pyrophosphokinase (EC 2.7.6.3), encoded by WP_011835210.1.
- Isopentenyl diphosphate <-> Dimethylallyl diphosphate in the cytosol. Isopentenyl-diphosphate D-isomerase (EC 5.3.3.2), encoded by WP_041931252.1.
- Dimethylallyl diphosphate + Isopentenyl diphosphate -> Geranyl diphosphate + Diphosphate in the cytosol. Dimethylallyltranstransferase (EC 2.5.1.1, 2.5.1.10), encoded by WP_014572853.1.
- Geranyl diphosphate + Isopentenyl diphosphate -> Farnesyl diphosphate + Diphosphate in the cytosol. Geranyltranstransferase (EC 2.5.1.1, 2.5.1.10), encoded by WP_014572853.1.
- Farnesyl diphosphate + 8 Isopentenyl diphosphate -> 8 Diphosphate + Undecaprenyl diphosphate in the cytosol. Undecaprenyl diphosphate synthase (EC 2.5.1.31), encoded by WP_011835018.1 and WP_011836054.1.
- 1198 Farnesyl diphosphate + 5990 Isopentenyl diphosphate -> 1198 All-trans-Octaprenyl diphosphate + 5990 Diphosphate in the cytosol. Octaprenyl pyrophosphate synthase (EC 2.5.1.90), encoded by WP_011675241.1.
- H2O + NAD+ -> AMP + 2 H+ + NMN in the cytosol. NAD diphosphatase (EC 3.6.1.22, 3.6.1.9, 6.5.1.2), encoded by WP_011834486.1.
- ATP + H+ + NMN -> NAD+ + Diphosphate in the cytosol. Nicotinamide-nucleotide adenylyltransferase (EC 2.7.1.22, 2.7.7.1, 2.7.7.18), encoded by WP_011835323.1.
- H2O + NMN -> H+ + Nicotinamide + Alpha-D-Ribose 5-phosphate in the cytosol. NMN nucleosidase (EC 3.2.2.14), spontaneous (no gene).
- H2O + Nicotinamide -> Nicotinate + Ammonium in the cytosol. Nicotinamidase (EC 3.5.1.-, 3.5.1.19), encoded by WP_011834351.1.
- ATP + H2O + Nicotinate + 5-Phospho-alpha-D-ribose 1-diphosphate -> ADP + Nicotinate D-ribonucleotide + Phosphate + Diphosphate in the cytosol. Nicotinic acid mononucleotide pyrophosphorylase (EC 6.3.4.21), encoded by WP_011835322.1.
- ATP + Deamino-NAD+ + Ammonium -> AMP + H+ + NAD+ + Diphosphate in the cytosol. NAD synthase (nh3) (EC 6.3.1.5, 6.3.5.1), encoded by WP_011835320.1.
- H+ + Malonyl-[acyl-carrier protein] + Malonyl-CoA methyl ester -> CO2 + CoA + 3-Oxo-glutaryl-[acyl-carrier protein] methyl ester in the cytosol. 3-Oxo-glutaryl-[ACP] methyl ester synthase (EC 2.3.1.180), encoded by WP_011835568.1.
- H+ + NADPH + 3-Oxo-glutaryl-[acyl-carrier protein] methyl ester -> 3-Hydroxyglutaryl-[acyl-carrier protein] methyl ester + NADP+ in the cytosol. 3-Oxo-glutaryl-[ACP] methyl ester reductase (EC 1.1.1.100), encoded by WP_011835566.1.
- 3-Hydroxyglutaryl-[acyl-carrier protein] methyl ester -> Enoylglutaryl-[acyl-carrier protein] methyl ester + H2O in the cytosol. 3-Oxo-glutaryl-[ACP] methyl ester dehydratase (EC 4.2.1.59), encoded by WP_011835563.1.
- Enoylglutaryl-[acyl-carrier protein] methyl ester + H+ + NADPH -> Glutaryl-[acyl-carrier protein] methyl ester + NADP+ in the cytosol. Enoylglutaryl-[ACP] methyl ester reductase (EC 1.3.1.10, 1.3.1.9), encoded by WP_011834571.1.
- Glutaryl-[acyl-carrier protein] methyl ester + H+ + Malonyl-[acyl-carrier protein] -> Acyl carrier protein + CO2 + 3-Oxo-pimeloyl-[acyl-carrier protein] methyl ester in the cytosol. 3-Oxo-pimeloyl-[ACP] methyl ester synthase (EC 2.3.1.41), encoded by WP_011835565.1.
- H+ + NADPH + 3-Oxo-pimeloyl-[acyl-carrier protein] methyl ester -> 3-Hydroxypimeloyl-[acyl-carrier protein] methyl ester + NADP+ in the cytosol. 3-Oxo-pimeloyl-[ACP] methyl ester reductase (EC 1.1.1.100), encoded by WP_011835566.1.
- 3-Hydroxypimeloyl-[acyl-carrier protein] methyl ester -> Enoylpimeloyl-[acyl-carrier protein] methyl ester + H2O in the cytosol. 3-Oxo-pimeloyl-[ACP] methyl ester dehydratase (EC 4.2.1.59), encoded by WP_011835563.1.
- Enoylpimeloyl-[acyl-carrier protein] methyl ester + H+ + NADPH -> NADP+ + Pimeloyl-[acyl-carrier protein] methyl ester in the cytosol. Enoylpimeloyl-[ACP] methyl ester reductase (EC 1.3.1.10, 1.3.1.9), encoded by WP_011834571.1.
- H2O + Thiamine diphosphate -> H+ + Phosphate + Thiamin monophosphate in the cytosol. Thiamin pyrophosphatase (EC 3.6.1.-, 3.6.1.15), encoded by WP_011835886.1.
- 2-Demethylmenaquinone 8 + S-Adenosyl-L-methionine -> S-Adenosyl-L-homocysteine + H+ + Menaquinone 8 in the cytosol. S-adenosylmethione:2-demethylmenaquinone methyltransferase, encoded by WP_011834739.1.
- L-Aspartate + Menaquinone 8 -> H+ + Iminoaspartate + Menaquinol 8 in the cytosol. L-aspartate oxidase (EC 1.4.3.16), encoded by Unknow.
- Dihydroxyacetone phosphate + Iminoaspartate -> 2 H2O + H+ + Phosphate + Quinolinate in the cytosol. Quinolinate synthase (EC 2.5.1.72), encoded by Unknow.
- 2 H+ + 5-Phospho-alpha-D-ribose 1-diphosphate + Quinolinate -> CO2 + Nicotinate D-ribonucleotide + Diphosphate in the cytosol. Nicotinate-nucleotide diphosphorylase (carboxylating) (EC 2.4.2.19), encoded by Unknow.
- H+ + N-Pantothenoylcysteine -> CO2 + Pantetheine in the cytosol. PNCDC (EC 4.1.1.30), encoded by WP_011834976.1.
- ADP + H+ + Thiamine diphosphate -> Adenosine thiamine triphosphate + Phosphate in the cytosol. ThDP adenylyl transferase (EC 2.7.7), spontaneous (no gene).
- NAD+ + Pyridoxine 5'-phosphate -> H+ + NADH + Pyridoxal 5'-phosphate in the cytosol. Pyridoxine 5'-phosphate oxidase (anaerboic, spontaneous (no gene).
- D-Alanine + Pyridoxal 5'-phosphate -> Pyridoxamine 5'-phosphate + Pyruvate in the cytosol. D-alanine transaminase (EC 2.1.2.1, 4.1.2.48), encoded by WP_011834589.1.
- 2-Octaprenylphenol + 2 ATP + 3 H2O + NAD+ -> 2-Octaprenyl-6-hydroxyphenol + 2 ADP + 3 H+ + NADH + 2 Phosphate in the cytosol. 2-Octaprenylphenol hydroxylase (anaerobic), spontaneous (no gene).
- 2-Octaprenyl-3-methyl-6-methoxy- 1,4-benzoquinol + 2 ATP + 3 H2O + NAD+ -> 2-Octaprenyl-3-methyl-5-hydroxy-6-methoxy-1,4-benzoquinol + 2 ADP + 3 H+ + NADH + 2 Phosphate in the cytosol. 2-Octaprenyl-3-methyl-6-methoxy-1,4-benzoquinol hydroxylase (anaerobic), spontaneous (no gene).
- H2O + NADP+ -> NAD+ + Phosphate in the cytosol. NADP phosphatase (EC 3.1.3.-, 3.1.3.1, 3.1.3.2), spontaneous (no gene).
- H2O + NAD+ -> ADPribose + H+ + Nicotinamide in the cytosol. NAD nucleosidase (EC 3.2.2.5, 3.2.2.6, 3.5.1.-), spontaneous (no gene).
- 2,3-dihydroxybenzoylserine + H2O -> 2,3-Dihydroxybenzoate + L-Serine in the cytosol. 2,3-dihydroxybenzoylserine hydrolase, spontaneous (no gene).
- 6-carboxy-5,6,7,8-tetrahydropterin + H+ -> 7-deaza-7-carboxyguanine + Ammonium in the cytosol. 7-deaza-7-carboxyguanine synthase (EC 4.3.99.3), spontaneous (no gene).
- 3-Methyl-2-oxobutanoate + H2O + 5,10-Methylenetetrahydrofolate -> 2-Dehydropantoate + 5,6,7,8-Tetrahydrofolate in the cytosol. 3-methyl-2-oxobutanoate hydroxymethyltransferase (EC 2.1.2.11), encoded by Unknow.
- 2-Dehydropantoate + H+ + NADPH -> NADP+ + (R)-Pantoate in the cytosol. 2-dehydropantoate 2-reductase (EC 1.1.1.169, 1.1.1.86), encoded by WP_011835156.1 or WP_011835036.1.
- 5-amino-1-(5-phospho-D-ribosyl)imidazole + H2O -> 4-Amino-2-methyl-5-phosphomethylpyrimidine + 2 Formate + 4 H+ in the cytosol. 4-amino-2-methyl-5-phosphomethylpyrimidine synthetase, encoded by Unknow.
- Dihydroxyacetone phosphate + L-Glutamine + D-Ribulose 5-phosphate -> L-Glutamate + 3 H2O + H+ + Phosphate + Pyridoxal 5'-phosphate in the cytosol. X, encoded by Unknow.
- L-Aspartate + O2 -> Hydrogen peroxide + H+ + Iminoaspartate in the cytosol. L-aspartate oxidase (EC 1.4.3.16), encoded by Unknow.
- ATP + FADH2 + 2 Fe2+ + H2O + SufBCD with bound [2Fe-2S] cluster + 2 SufSE with bound sulfur -> ADP + FAD + 7 H+ + Phosphate + SufBCD with two bound [2Fe-2S] clusters + 2 SufSE sulfur acceptor complex in the cytosol. SUF [2Fe-2S] Synthesis II (EC 2.8.1.7, 4.4.1.16), encoded by WP_011676796.1 and WP_011835710.1.
- FADH2 + 2 H+ + SufBCD with two bound [2Fe-2S] clusters -> FAD + SufBCD with bound [4Fe-4S] cluster in the cytosol. SUF [4Fe-4S] Reduction, encoded by WP_011835712.1 or WP_004255207.1.
- 4 H+ + SufBCD with bound [4Fe-4S] cluster -> [4Fe-4S] iron-sulfur cluster + SufBCD scaffold complex in the cytosol. SUF [4Fe-4S] Transfer, encoded by WP_011835712.1.
- 2 [4Fe-4S] iron-sulfur cluster + Hydrogen peroxide + 2 H+ -> 2 [3Fe-4S] damaged iron-sulfur cluster + 2 Iron (Fe3+) + 2 H2O in the cytosol. Iron-sulfur cluster damage (peroxide, spontaneous), spontaneous (no gene).
- 2 [4Fe-4S] iron-sulfur cluster + 2 H+ + 2 Nitric oxide -> 2 [3Fe-4S] damaged iron-sulfur cluster + 2 Iron (Fe3+) + H2O + Nitrous oxide in the cytosol. Iron-sulfur cluster damage (nitrous oxide, spontaneous), spontaneous (no gene).
- [2Fe-1S] desulfurated iron-sulfur cluster + ATP + H2O + SufBCD scaffold complex + SufSE with bound sulfur -> ADP + 5 H+ + Phosphate + SufBCD with bound [2Fe-2S] cluster + SufSE sulfur acceptor complex in the cytosol. SUF [2Fe-2S] regeneration (EC 2.8.1.7, 4.4.1.16), encoded by WP_011676796.1 and WP_011835710.1.
- 4 H+ + SufBCD with bound [2Fe-2S] cluster -> [2Fe-2S] iron-sulfur cluster + SufBCD scaffold complex in the cytosol. SUF [2Fe-2S] Transfer, encoded by WP_011835712.1.
- ATP + FADH2 + 2 Fe2+ + H2O + SufBCD scaffold complex + 2 SufSE with bound sulfur -> ADP + FAD + 7 H+ + Phosphate + SufBCD with bound [2Fe-2S] cluster + 2 SufSE sulfur acceptor complex in the cytosol. SUF [2Fe-2S] Synthesis (EC 2.8.1.7, 4.4.1.16), encoded by WP_011835710.1.
- L-Cysteine + SufSE sulfur acceptor complex -> L-Alanine + SufSE with bound sulfur in the cytosol. SUF Cysteine desulfuration (EC 2.8.1.7, 4.4.1.16), encoded by WP_011676796.1 and WP_011835710.1.

Genes: WP_011836030.1, WP_011835787.1, WP_011835055.1, WP_011835056.1, WP_011834589.1, WP_011835566.1, WP_011835213.1, WP_011835207.1, WP_011835374.1, WP_014572853.1, WP_011835156.1, WP_011835036.1, WP_011834565.1, WP_011834571.1, WP_011835505.1, WP_011835210.1, WP_011835372.1, WP_011675156.1, WP_011834435.1, WP_014735099.1, WP_011834436.1, WP_011834351.1, WP_011835565.1, WP_011834720.1, WP_011835371.1, WP_011835373.1, WP_011834976.1, WP_011834574.1, WP_011835287.1, WP_011676796.1, WP_011835710.1, WP_011835712.1, WP_011835603.1, WP_011675699.1, WP_041931211.1, WP_003132501.1, WP_011675803.1, WP_011835080.1, WP_011835277.1, WP_011834567.1, WP_011834640.1, WP_011834735.1, WP_011835107.1, WP_011835108.1, WP_011834504.1, WP_041931252.1, WP_011834486.1, WP_011835320.1, WP_011835322.1, WP_011835323.1, WP_011835563.1, WP_011835568.1, WP_011834591.1, WP_011836078.1, WP_004255207.1, WP_011835602.1, WP_011835886.1, WP_011835109.1, WP_011835018.1, WP_011836054.1, WP_011834739.1, WP_011836000.1, Unknow, WP_011675241.1, WP_011835600.1

Subsystem: Cofactor and Prosthetic Group Biosynthesis